65058.66 (emmamglass/PATHGENN): Phenylalanine, tyrosine and tryptophan biosynthesis
Organism: Corynebacterium ulcerans
18 reactions and 24 genes.
The model file names no subsystems; reactions are grouped by the subsystem or pathway that their identifiers have in BiGG, VMH, KEGG or MetaCyc, so a group may be only a fragment of its pathway.
Identifiers like pcaf:DSC91_003331 are KEGG genes, often of other species, which seem to stand in for this genome's matching genes.

1. L-Arogenate hydro-lyase (decarboxylating), EC 4.2.1.51, 4.2.1.91
   Pretyrosine + H+ -> CO2 + L-Phenylalanine + H2O  (cytosol)
   Genes: pcaf:DSC91_003331 or mgy:MGMSRv2__1238 or cun:Cul210932_2191 or cace:CACET_c30780

2. Dahpsyn-Rxn.N, EC 2.5.1.54, 4.1.2.15
   Phosphoenolpyruvate + D-Erythrose4-phosphate + H2O -> DAHP + Phosphate  (cytosol)
   Genes: cuc:CULC809_01515

3. 3-Dehydroquinate-Synthase-Rxn.D, EC 4.2.3.4
   DAHP -> Phosphate + 5-Dehydroquinate  (cytosol)
   Genes: cue:CULC0102_1370

4. 3-DEHYDROQUINATE-DEHYDRATASE-RXN, EC 4.2.1.10
   5-Dehydroquinate <-> 3-Dehydroshikimate + H2O  (cytosol)
   Genes: cue:CULC0102_1369

5. Shikimate 5-Dehydrogenase, EC 1.1.1.25, 1.1.1.282
   Shikimate + NADP <-> NADPH + H+ + 3-Dehydroshikimate  (cytosol)
   Genes: cun:Cul210932_1312 or cul:CULC22_00862 or ptp:RCA23_c30470

6. ATP:shikimate 3-phosphotransferase, EC 2.7.1.71
   ATP + Shikimate <-> ADP + H+ + 3-phosphoshikimate  (cytosol)
   Genes: cun:Cul210932_1309

7. 3-Phosphoshikimate 1-Carboxyvinyltransferase, EC 2.5.1.19
   3-phosphoshikimate + Phosphoenolpyruvate -> Phosphate + 5-O--1-Carboxyvinyl-3-phosphoshikimate  (cytosol)
   Genes: cun:Cul210932_0608

8. Chorismate Synthase, EC 4.2.3.5
   5-O--1-Carboxyvinyl-3-phosphoshikimate -> Phosphate + Chorismate  (cytosol)
   Genes: brv:CFK39_00005 or cun:Cul210932_1310

9. ANS, EC 4.1.3.27
   L-Glutamine + Chorismate -> Pyruvate + L-Glutamate + H+ + Anthranilate  (cytosol)
   Genes: cun:Cul210932_2313 or cun:Cul210932_2312

10. ANPRT, EC 2.4.2.18
   Anthranilate + PRPP -> N-5-phosphoribosyl-anthranilate + PPi + H+  (cytosol)
   Genes: daa:AKL17_1428 or cun:Cul210932_2314

11. Pra Isomerase, EC 5.3.1.24
   N-5-phosphoribosyl-anthranilate <-> 1-(2-carboxyphenylamino)-1-deoxyribulose 5-phosphate  (cytosol)
   Genes: cun:Cul210932_2315

12. 1-(2-Carboxyphenylamino)-1-deoxy-D-ribulose-5-phosphate, EC 4.1.1.48
   1-(2-carboxyphenylamino)-1-deoxyribulose 5-phosphate + H+ -> Indoleglycerol phosphate + H2O + CO2  (cytosol)
   Genes: cul:CULC22_01469 or cun:Cul210932_2315

13. (1S,2R)-1-C-(Indol-3-Yl)Glycerol 3-Phosphate D-Glyceraldehyde-3-Phosphate-Lyase, EC 4.1.2.8, 4.2.1.20
   Indoleglycerol phosphate <-> indol + Glyceraldehyde3-phosphate  (cytosol)
   Genes: cun:Cul210932_2317 or cun:Cul210932_2318

14. L-Serine hydro-lyase (adding indoleglycerol-phosphate), EC 4.2.1.122, 4.2.1.20
   L-Serine + indol -> L-Tryptophan + H2O  (cytosol)
   Genes: cun:Cul210932_2317 or cun:Cul210932_2318

15. Chorismate Pyruvate-Lyase (Amino-Accepting; Anthranilate-Forming), EC 4.1.3.27
   NH3 + Chorismate -> H2O + Pyruvate + H+ + Anthranilate  (cytosol)
   Genes: cun:Cul210932_2313 or cun:Cul210932_2312

16. Chorismate Mutase, EC 5.4.99.5
   Chorismate -> Prephenate  (cytosol)
   Genes: cul:CULC22_00696

17. Prephenate Dehydratase, EC 4.2.1.51, 4.2.1.91
   Prephenate + H+ -> Phenylpyruvate + H2O + CO2  (cytosol)
   Genes: pcaf:DSC91_003331 or mgy:MGMSRv2__1238 or cun:Cul210932_2191 or cace:CACET_c30780

18. Prephenate Dehydrogenase, EC 1.3.1.12
   NAD + Prephenate -> NADH + CO2 + p-hydroxyphenylpyruvate  (cytosol)
   Genes: cue:CULC0102_0221